One subsystem of KBase model GCF_000007125.1, a genome-scale metabolic model of Brucella melitensis bv. 1 str. 16M: 9 reactions and 11 genes.
The model file names no subsystems; reactions are grouped by the subsystem or pathway that their identifiers have in BiGG, VMH, KEGG or MetaCyc, so a group may be only a fragment of its pathway.

- H2O + N-Acetyl-D-glucosamine 6-phosphate <=> Acetate + D-Glucosamine phosphate in the cytosol. N-Acetyl-D-glucosamine-6-phosphate amidohydrolase (EC 3.5.1.25), encoded by nagA.
- H2O + D-Glucosamine phosphate => NH3 + D-fructose-6-phosphate in the cytosol. D-glucosamine-6-phosphate aminohydrolase (ketol isomerizing) (EC 3.5.99.6), encoded by BME_RS12070.
- D-Glucosamine1-phosphate <=> D-Glucosamine phosphate in the cytosol. D-Glucosamine 1-phosphate 1,6-phosphomutase (EC 5.4.2.10), encoded by glmM.
- N-Acetyl-D-glucosamine 6-phosphate <=> N-Acetylmannosamine 6-phosphate in the cytosol. N-Acetyl-D-glucosamine 6-phosphate 2-epimerase (EC 5.1.3.9), encoded by BME_RS14380.
- NADP + UDP-MurNAc <=> NADPH + H+ + UDP-N-acetylglucosamine enolpyruvate in the cytosol. UDP-N-acetylmuramate:NADP+ oxidoreductase (EC 1.1.1.158, 1.3.1.98), encoded by murB.
- UDP-N-acetylglucosamine + Phosphoenolpyruvate <=> Phosphate + UDP-N-acetylglucosamine enolpyruvate in the cytosol. Phosphoenolpyruvate:UDP-N-acetyl-D-glucosamine 1-carboxyvinyl-transferase (EC 2.5.1.7), encoded by murA.
- Acetyl-CoA + D-Glucosamine1-phosphate => CoA + H+ + N-Acetyl-D-glucosamine1-phosphate in the cytosol. Acetyl-CoA:D-glucosamine-1-phosphate N-acetyltransferase (EC 2.3.1.157), encoded by glmU.
- UTP + N-Acetyl-D-glucosamine1-phosphate <=> PPi + UDP-N-acetylglucosamine in the cytosol. UTP:N-acetyl-alpha-D-glucosamine-1-phosphate uridylyltransferase (EC 2.7.7.23), encoded by glmU.
- UDP-N-acetylglucosamine <=> UDP-N-acetyl-D-galactosamine in the cytosol. UDP-N-acetyl-D-glucosamine 4-epimerase (EC 5.1.3.2, 5.1.3.7), encoded by BME_RS14260 and BME_RS06230 and galE and BME_RS12340 and galE.

Subsystem: Amino sugar and nucleotide sugar metabolism